A KEGG organism pathway
Organism: Allorhizobium ampelinum (Prokaryotes > Bacteria > Alphaproteobacteria > Allorhizobium) (part 1 of 2)
Projected from a reference pathway through KEGG orthologs, so not all of it need apply to this organism.

Reaction sequence 1
(1) beta-D-Glucose 6-phosphate <=> D-Glucono-1,5-lactone 6-phosphate. beta-D-Glucose 6-phosphate + NADP+ <=> D-Glucono-1,5-lactone 6-phosphate + NADPH + H+ (R02736, EC 1.1.1.363, 1.1.1.49). Catalysed by glucose-6-phosphate 1-dehydrogenase: zwf (Avi_0798), Avi_7570. Alternatively: beta-D-Glucose 6-phosphate + NAD+ <=> D-Glucono-1,5-lactone 6-phosphate + NADH + H+ (R10907, EC 1.1.1.363). Catalysed by glucose-6-phosphate 1-dehydrogenase: zwf, Avi_7570.
(2) D-Glucono-1,5-lactone 6-phosphate <=> 6-Phospho-D-gluconate. D-Glucono-1,5-lactone 6-phosphate + H2O <=> 6-Phospho-D-gluconate (R02035, EC 3.1.1.31). Catalysed by 6-phosphogluconolactonase: pgl (Avi_0797).
(3) 6-Phospho-D-gluconate <=> D-Ribulose 5-phosphate. 6-Phospho-D-gluconate + NADP+ <=> D-Ribulose 5-phosphate + CO2 + NADPH + H+ (R01528, EC 1.1.1.44). Catalysed by 6-phosphogluconate dehydrogenase: gnd (Avi_2396), Avi_7571. Alternatively: 6-Phospho-D-gluconate + NAD+ <=> D-Ribulose 5-phosphate + CO2 + NADH + H+ (R10221, EC 1.1.1.343). Catalysed by 6-phosphogluconate dehydrogenase: gnd, Avi_7571.
(4) D-Ribulose 5-phosphate <=> D-Xylulose 5-phosphate (R01529, EC 5.1.3.1). Catalysed by ribulose-phosphate 3-epimerase: rpe (Avi_2419).
(5) From the product of step 3: D-Ribulose 5-phosphate <=> D-Ribose 5-phosphate. D-Ribose 5-phosphate <=> D-Ribulose 5-phosphate (R01056, EC 5.3.1.6). Catalysed by ribose 5-phosphate isomerase A: rpiA (Avi_2081).
(6) D-Ribose 5-phosphate + D-Xylulose 5-phosphate <=> Sedoheptulose 7-phosphate + D-Glyceraldehyde 3-phosphate. Sedoheptulose 7-phosphate + D-Glyceraldehyde 3-phosphate <=> D-Ribose 5-phosphate + D-Xylulose 5-phosphate (R01641, EC 2.2.1.1). Catalysed by transketolase: tktA (Avi_3638).
(7) Sedoheptulose 7-phosphate + D-Glyceraldehyde 3-phosphate <=> D-Erythrose 4-phosphate + D-Fructose 6-phosphate (R08575, EC 2.2.1.2). Catalysed by transaldolase: tal (Avi_3850).
(8) D-Erythrose 4-phosphate + D-Xylulose 5-phosphate <=> D-Fructose 6-phosphate + D-Glyceraldehyde 3-phosphate. D-Fructose 6-phosphate + D-Glyceraldehyde 3-phosphate <=> D-Erythrose 4-phosphate + D-Xylulose 5-phosphate (R01067, EC 2.2.1.1). Catalysed by transketolase: tktA.
(9) D-Fructose 6-phosphate <=> alpha-D-Glucose 6-phosphate. alpha-D-Glucose 6-phosphate <=> D-Fructose 6-phosphate (R13199, EC 5.3.1.9). Catalysed by glucose-6-phosphate isomerase: pgi (Avi_0534).
(10) alpha-D-Glucose 6-phosphate <=> beta-D-Glucose 6-phosphate (R02739, EC 5.3.1.9). Catalysed by glucose-6-phosphate isomerase: pgi.

Reaction sequence 2
(1) beta-D-Glucose 6-phosphate <=> D-Glucono-1,5-lactone 6-phosphate. Reaction R02736 (zwf, Avi_7570), as in step 1 of reaction sequence 1.
(2) D-Glucono-1,5-lactone 6-phosphate <=> 6-Phospho-D-gluconate. Reaction R02035 (pgl), as in step 2 of reaction sequence 1.
(3) 6-Phospho-D-gluconate <=> 2-Dehydro-3-deoxy-6-phospho-D-gluconate. 6-Phospho-D-gluconate <=> 2-Dehydro-3-deoxy-6-phospho-D-gluconate + H2O (R02036, EC 4.2.1.12). Catalysed by phosphogluconate dehydratase: edd (Avi_0796).
(4) 2-Dehydro-3-deoxy-6-phospho-D-gluconate <=> D-Glyceraldehyde 3-phosphate + Pyruvate (R05605, EC 4.1.2.14). Catalysed by 2-dehydro-3-deoxyphosphogluconate aldolase / (4S)-4-hydroxy-2-oxoglutarate aldolase: Avi_3816.

Reaction sequence 3
(1) Nitrate <=> Nitrite. Nitrite + Acceptor + H2O <=> Nitrate + Reduced acceptor (R00798, EC 1.7.99.-). Catalysed by assimilatory nitrate reductase catalytic subunit: nasA (Avi_5892).
(2) Nitrite <=> Ammonia. Ammonia + 3 NAD+ + 2 H2O <=> Nitrite + 3 NADH + 3 H+ (R00787, EC 1.7.1.4). Catalysed by nitrite reductase [NAD(P)H] small subunit: nirD (Avi_5893); nitrite reductase [NAD(P)H] large subunit: nirB (Avi_5894). Alternatively: Ammonia + 3 NADP+ + 2 H2O <=> Nitrite + 3 NADPH + 3 H+ (R00789, EC 1.7.1.4). Catalysed by nitrite reductase [NAD(P)H] small subunit: nirD; nitrite reductase [NAD(P)H] large subunit: nirB.

Reaction sequence 4
(1) (S)-Malate <=> Pyruvate + CO2. (S)-Malate + NADP+ <=> Pyruvate + CO2 + NADPH + H+ (R00216, EC 1.1.1.40). Catalysed by malate dehydrogenase (oxaloacetate-decarboxylating)(NADP+): maeB (Avi_1891).
(2) Pyruvate <=> Phosphoenolpyruvate. ATP + Pyruvate + Orthophosphate <=> AMP + Phosphoenolpyruvate + Diphosphate (R00206, EC 2.7.9.1). Catalysed by pyruvate, orthophosphate dikinase: ppdK (Avi_1102).

Reaction sequence 5 (genes listed for only part of it)
(1) CO2 + D-Ribulose 1,5-bisphosphate <=> 3-Phospho-D-glycerate. Reaction R00024. No gene is listed for this step.
(2) 3-Phospho-D-glycerate <=> 3-Phospho-D-glyceroyl phosphate. ATP + 3-Phospho-D-glycerate <=> ADP + 3-Phospho-D-glyceroyl phosphate (R01512, EC 2.7.2.3). Catalysed by phosphoglycerate kinase: pgk (Avi_3651).
(3) 3-Phospho-D-glyceroyl phosphate <=> D-Glyceraldehyde 3-phosphate. D-Glyceraldehyde 3-phosphate + Orthophosphate + NAD+ <=> 3-Phospho-D-glyceroyl phosphate + NADH + H+ (R01061, EC 1.2.1.12). Catalysed by glyceraldehyde 3-phosphate dehydrogenase (phosphorylating): gapA (Avi_3637).
(4) D-Glyceraldehyde 3-phosphate <=> Glycerone phosphate (R01015, EC 5.3.1.1). Catalysed by triosephosphate isomerase (TIM): tpiA (Avi_2230).
(5) D-Glyceraldehyde 3-phosphate + Glycerone phosphate <=> D-Fructose 1,6-bisphosphate. D-Fructose 1,6-bisphosphate <=> Glycerone phosphate + D-Glyceraldehyde 3-phosphate (R01068, EC 4.1.2.13). Catalysed by fructose-bisphosphate aldolase, class I: Avi_3652.
(6) D-Fructose 1,6-bisphosphate <=> D-Fructose 6-phosphate. Reaction R00762. No gene is listed for this step.
(7) D-Fructose 6-phosphate + D-Glyceraldehyde 3-phosphate <=> D-Erythrose 4-phosphate + D-Xylulose 5-phosphate. Reaction R01067 (tktA), as in step 8 of reaction sequence 1.
(8) D-Erythrose 4-phosphate + Glycerone phosphate <=> Sedoheptulose 1,7-bisphosphate. Sedoheptulose 1,7-bisphosphate <=> Glycerone phosphate + D-Erythrose 4-phosphate (R01829, EC 4.1.2.13). Catalysed by fructose-bisphosphate aldolase, class I: Avi_3652.
(9) From the product of step 7: D-Erythrose 4-phosphate + D-Fructose 6-phosphate <=> Sedoheptulose 7-phosphate + D-Glyceraldehyde 3-phosphate. Reaction R08575 (tal), as in step 7 of reaction sequence 1.
(10) From the product of step 8: Sedoheptulose 1,7-bisphosphate <=> Sedoheptulose 7-phosphate. Reaction R01845. No gene is listed for this step.
(11) Sedoheptulose 7-phosphate + D-Glyceraldehyde 3-phosphate <=> D-Ribose 5-phosphate + D-Xylulose 5-phosphate. Reaction R01641 (tktA), as in step 6 of reaction sequence 1.
(12) D-Ribose 5-phosphate <=> D-Ribulose 5-phosphate. Reaction R01056 (rpiA), as in step 5 of reaction sequence 1.
(13) From the product of step 11: D-Xylulose 5-phosphate <=> D-Ribulose 5-phosphate. Reaction R01529 (rpe), as in step 4 of reaction sequence 1.
(14) D-Ribulose 5-phosphate <=> D-Ribulose 1,5-bisphosphate. Reaction R01523. No gene is listed for this step.

Reaction sequence 6 (genes listed for only part of it)
(1) Acetyl-CoA <=> Pyruvate. Reaction R01196 or R10866. No gene is listed for this step.
(2) Pyruvate <=> Phosphoenolpyruvate. Reaction R00206 (ppdK), as in step 2 of reaction sequence 4.
(3) Phosphoenolpyruvate <=> Oxaloacetate. Reaction R00345. No gene is listed for this step.
  Alternative to steps 2-3: Pyruvate <=> Oxaloacetate. ATP + Pyruvate + HCO3- <=> ADP + Orthophosphate + Oxaloacetate (R00344, EC 6.4.1.1). Catalysed by pyruvate carboxylase: pycA (Avi_4375).
(4) Oxaloacetate <=> (S)-Malate. (S)-Malate + NAD+ <=> Oxaloacetate + NADH + H+ (R00342, EC 1.1.1.37). Catalysed by malate dehydrogenase: mdh (Avi_4129).
(5) (S)-Malate <=> Fumarate. (S)-Malate <=> Fumarate + H2O (R01082, EC 4.2.1.2). Catalysed by fumarate hydratase, class I: Avi_2076; fumarate hydratase, class II: fumC (Avi_2077).
(6) Fumarate <=> Succinate. Quinone + Succinate <=> Hydroquinone + Fumarate (R02164, EC 1.3.5.1). Catalysed by succinate dehydrogenase flavoprotein subunit: sdhA (Avi_4135); succinate dehydrogenase iron-sulfur subunit: sdhB (Avi_4134); succinate dehydrogenase cytochrome b subunit: sdhC (Avi_4137); succinate dehydrogenase membrane anchor subunit: sdhD (Avi_4136).
(7) Succinate <=> Succinyl-CoA. ATP + Succinate + CoA <=> ADP + Orthophosphate + Succinyl-CoA (R00405, EC 6.2.1.5). Catalysed by succinyl-CoA synthetase alpha subunit: sucD (Avi_4124); succinyl-CoA synthetase beta subunit: sucC (Avi_4127).
(8) Succinyl-CoA <=> 2-Oxoglutarate. Reaction R01197. No gene is listed for this step.
(9) 2-Oxoglutarate <=> Isocitrate. Isocitrate + NADP+ <=> 2-Oxoglutarate + CO2 + NADPH + H+ (R00267, EC 1.1.1.42). Catalysed by isocitrate dehydrogenase: icdA (Avi_1913).
(10) Isocitrate <=> cis-Aconitate. Isocitrate <=> cis-Aconitate + H2O (R01900, EC 4.2.1.3). Catalysed by aconitate hydratase: acnA (Avi_4187).
(11) cis-Aconitate <=> Citrate. Citrate <=> cis-Aconitate + H2O (R01325, EC 4.2.1.3). Catalysed by aconitate hydratase: acnA.
(12) Citrate <=> (3S)-Citryl-CoA. Reaction R01322. No gene is listed for this step.
(13) (3S)-Citryl-CoA <=> Oxaloacetate + Acetyl-CoA. Reaction R00354. No gene is listed for this step.

Reaction sequence 7 (genes listed for only part of it)
(1) L-Lysine <=> 5-Aminopentanamide. Reaction R00449. No gene is listed for this step.
(2) 5-Aminopentanamide <=> 5-Aminopentanoate. Reaction R02273. No gene is listed for this step.
(3) 5-Aminopentanoate <=> 5-Oxopentanoate. 5-Aminopentanoate + 2-Oxoglutarate <=> 5-Oxopentanoate + L-Glutamate (R02274, EC 2.6.1.48). Catalysed by 4-aminobutyrate aminotransferase / (S)-3-amino-2-methylpropionate transaminase / 5-aminovalerate transaminase: Avi_5524.
(4) 5-Oxopentanoate <=> Glutarate. 5-Oxopentanoate + NAD+ + H2O <=> Glutarate + NADH + H+ (R02401, EC 1.2.1.20). Catalysed by succinate-semialdehyde dehydrogenase / glutarate-semialdehyde dehydrogenase: attK2 (Avi_5862), attK (Avi_6093), attK (Avi_8160), attK (Avi_9222).
(5) Glutarate + 2-Oxoglutarate <=> (S)-2-Hydroxyglutarate + Succinate. Reaction R12216. No gene is listed for this step.
(6) (S)-2-Hydroxyglutarate <=> 2-Oxoglutarate. Reaction R12217. No gene is listed for this step.
(7) From the product of step 4: Glutarate <=> Glutaryl-CoA. Glutarate + Succinyl-CoA <=> Glutaryl-CoA + Succinate (R13035, EC 2.8.3.-). Catalysed by glutaryl-CoA transferase: caiB (Avi_5909).
(8) Glutaryl-CoA <=> Crotonoyl-CoA. Glutaryl-CoA + Electron-transferring flavoprotein <=> Crotonoyl-CoA + Reduced electron-transferring flavoprotein + CO2 (R02488, EC 1.3.8.6). Catalysed by glutaryl-CoA dehydrogenase: gcdH (Avi_5908).
(9) Crotonoyl-CoA <=> (S)-3-Hydroxybutanoyl-CoA. (S)-3-Hydroxybutanoyl-CoA <=> Crotonoyl-CoA + H2O (R03026, EC 4.2.1.17). Catalysed by 3-hydroxyacyl-CoA dehydrogenase / enoyl-CoA hydratase / 3-hydroxybutyryl-CoA epimerase: fadB (Avi_0597).
(10) (S)-3-Hydroxybutanoyl-CoA <=> Acetoacetyl-CoA. (S)-3-Hydroxybutanoyl-CoA + NAD+ <=> Acetoacetyl-CoA + NADH + H+ (R01975, EC 1.1.1.35). Catalysed by 3-hydroxyacyl-CoA dehydrogenase / enoyl-CoA hydratase / 3-hydroxybutyryl-CoA epimerase: fadB.
(11) Acetoacetyl-CoA <=> Acetyl-CoA. 2 Acetyl-CoA <=> CoA + Acetoacetyl-CoA (R00238, EC 2.3.1.9). Catalysed by acetyl-CoA C-acetyltransferase: Avi_0598, phbA (Avi_4344), Avi_7411.

Reaction sequence 8 (genes listed for only part of it)
(1) Oxaloacetate + Propanoyl-CoA <=> 2-Methylcitrate. Reaction R00931. No gene is listed for this step.
(2) 2-Methylcitrate <=> 2-Methyl-trans-aconitate. Reaction R11263. No gene is listed for this step.
(3) 2-Methyl-trans-aconitate <=> (Z)-But-2-ene-1,2,3-tricarboxylate. Reaction R11264. No gene is listed for this step.
(4) (Z)-But-2-ene-1,2,3-tricarboxylate <=> (2S,3R)-3-Hydroxybutane-1,2,3-tricarboxylate. (2S,3R)-3-Hydroxybutane-1,2,3-tricarboxylate <=> (Z)-But-2-ene-1,2,3-tricarboxylate + H2O (R04425, EC 4.2.1.99). Catalysed by aconitate hydratase A / 2-methylisocitrate dehydratase: acnA.
(5) (2S,3R)-3-Hydroxybutane-1,2,3-tricarboxylate <=> Succinate. (2S,3R)-3-Hydroxybutane-1,2,3-tricarboxylate <=> Pyruvate + Succinate (R00409, EC 4.1.3.30). Catalysed by isocitrate/methylisocitrate lyase: aceA (Avi_0816); methylisocitrate lyase: Avi_7515.
(6) Succinate <=> Fumarate. Reaction R02164 (sdhA, sdhB, sdhC, sdhD), as in step 6 of reaction sequence 6.
(7) Fumarate <=> (S)-Malate. Reaction R01082 (Avi_2076, fumC), as in step 5 of reaction sequence 6.
(8) (S)-Malate <=> Oxaloacetate. Reaction R00342 (mdh), as in step 4 of reaction sequence 6. Alternatively: (S)-Malate + Quinone <=> Oxaloacetate + Hydroquinone (R00361, EC 1.1.5.4). Catalysed by malate dehydrogenase (quinone): mqo (Avi_0851).

Reaction sequence 9
(1) Sulfate <=> Adenylyl sulfate. ATP + Sulfate <=> Diphosphate + Adenylyl sulfate (R00529, EC 2.7.7.4). Catalysed by bifunctional enzyme CysN/CysC: cysN (Avi_9629); sulfate adenylyltransferase subunit 1: cysN (Avi_1122); sulfate adenylyltransferase subunit 2: cysD (Avi_1120), Avi_9630.
(2) Adenylyl sulfate <=> 3'-Phosphoadenylyl sulfate. ATP + Adenylyl sulfate <=> ADP + 3'-Phosphoadenylyl sulfate (R00509, EC 2.7.1.25). Catalysed by adenylylsulfate kinase: Avi_3519; bifunctional enzyme CysN/CysC: cysN.
(3) 3'-Phosphoadenylyl sulfate <=> Sulfite. Thioredoxin + 3'-Phosphoadenylyl sulfate <=> Thioredoxin disulfide + Sulfite + Adenosine 3',5'-bisphosphate (R02021, EC 1.8.4.8). Catalysed by phosphoadenosine phosphosulfate reductase: cysH (Avi_1118).
(4) Sulfite <=> Hydrogen sulfide. Hydrogen sulfide + 3 NADP+ + 3 H2O <=> Sulfite + 3 NADPH + 3 H+ (R00858, EC 1.8.1.2). Catalysed by sulfite reductase (NADPH) hemoprotein beta-component: cysI (Avi_2148).

Reaction sequence 10 (genes listed for only part of it)
(1) D-Galacturonate <=> D-Tagaturonate (R01983, EC 5.3.1.12). Catalysed by glucuronate isomerase: Avi_3892.
(2) D-Tagaturonate <=> D-Altronate. Reaction R02555. No gene is listed for this step.
(3) D-Altronate <=> 2-Dehydro-3-deoxy-D-gluconate. Reaction R01540. No gene is listed for this step.
(4) 2-Dehydro-3-deoxy-D-gluconate <=> 2-Dehydro-3-deoxy-6-phospho-D-gluconate. ATP + 2-Dehydro-3-deoxy-D-gluconate <=> ADP + 2-Dehydro-3-deoxy-6-phospho-D-gluconate (R01541, EC 2.7.1.45). Catalysed by 2-dehydro-3-deoxygluconokinase: kdgK (Avi_3890).
(5) 2-Dehydro-3-deoxy-6-phospho-D-gluconate <=> Pyruvate + D-Glyceraldehyde 3-phosphate. Reaction R05605 (Avi_3816), as in step 4 of reaction sequence 2.

Further reactions
  Acetyl-CoA <=> Malonyl-CoA. ATP + Acetyl-CoA + HCO3- <=> ADP + Orthophosphate + Malonyl-CoA (R00742, EC 6.4.1.2). Catalysed by acetyl-CoA carboxylase, biotin carboxylase subunit: accC (Avi_1787), accC (Avi_5868), accC (Avi_7655); acetyl-CoA carboxylase carboxyl transferase subunit alpha: accA (Avi_4057); acetyl-CoA carboxylase carboxyl transferase subunit beta: Avi_0022; acetyl-CoA carboxylase biotin carboxyl carrier protein: accB (Avi_1788), Avi_5866, accB (Avi_7654); acetyl-CoA/propionyl-CoA/long-chain acyl-CoA carboxylase, biotin carboxylase, biotin carboxyl carrier protein: Avi_5845.
  3-Hydroxypropionyl-CoA <=> Propenoyl-CoA. 3-Hydroxypropionyl-CoA <=> Propenoyl-CoA + H2O (R03045, EC 4.2.1.17). Catalysed by 3-hydroxyacyl-CoA dehydrogenase / enoyl-CoA hydratase / 3-hydroxybutyryl-CoA epimerase: fadB.
  Propenoyl-CoA <=> Propanoyl-CoA. Propanoyl-CoA + NADP+ <=> Propenoyl-CoA + NADPH + H+ (R00919, EC 1.3.1.-). Catalysed by acrylyl-CoA reductase (NADPH): Avi_6131.
  Propanoyl-CoA <=> (S)-Methylmalonyl-CoA. ATP + Propanoyl-CoA + HCO3- <=> ADP + Orthophosphate + (S)-Methylmalonyl-CoA (R01859, EC 6.4.1.3). Catalysed by propionyl-CoA carboxylase alpha subunit: accC (Avi_5683); propionyl-CoA carboxylase beta subunit: Avi_5680; acetyl-CoA/propionyl-CoA/long-chain acyl-CoA carboxylase, biotin carboxylase, biotin carboxyl carrier protein: Avi_5845.
  (S)-Methylmalonyl-CoA <=> (R)-Methylmalonyl-CoA. (R)-Methylmalonyl-CoA <=> (S)-Methylmalonyl-CoA (R02765, EC 5.1.99.1). Catalysed by methylmalonyl-CoA/ethylmalonyl-CoA epimerase: gloA (Avi_1733).
  (R)-Methylmalonyl-CoA <=> Succinyl-CoA (R00833, EC 5.4.99.2). Catalysed by methylmalonyl-CoA mutase: mutA (Avi_5687).
  Catechol <=> 2-Hydroxymuconate semialdehyde. Catechol + Oxygen <=> 2-Hydroxymuconate semialdehyde (R00816, EC 1.13.11.2). Catalysed by catechol 2,3-dioxygenase: Avi_5079, Avi_5318; catechol 2,3-dioxygenase: Avi_1264.
  4-Methylcatechol <=> 2-Hydroxy-5-methyl-cis,cis-muconic semialdehyde. 4-Methylcatechol + Oxygen <=> 2-Hydroxy-5-methyl-cis,cis-muconic semialdehyde (R05295, EC 1.13.11.2). Catalysed by catechol 2,3-dioxygenase: Avi_5079, Avi_5318; catechol 2,3-dioxygenase: Avi_1264.
  Acetoacetyl-CoA <=> (R)-3-Hydroxybutanoyl-CoA. (R)-3-Hydroxybutanoyl-CoA + NADP+ <=> Acetoacetyl-CoA + NADPH + H+ (R01977, EC 1.1.1.36). Catalysed by acetoacetyl-CoA reductase: phbB (Avi_4345).
  (2S)-Ethylmalonyl-CoA <=> (2R)-Ethylmalonyl-CoA (R09979, EC 5.1.99.1). Catalysed by methylmalonyl-CoA/ethylmalonyl-CoA epimerase: gloA.
  Oxaloacetate + Acetyl-CoA <=> Citrate. Citrate + CoA <=> Acetyl-CoA + H2O + Oxaloacetate (R00351, EC 2.3.3.1). Catalysed by citrate synthase: cisY (Avi_2563).
  Isocitrate <=> Oxalosuccinate. Isocitrate + NADP+ <=> Oxalosuccinate + NADPH + H+ (R01899, EC 1.1.1.42). Catalysed by isocitrate dehydrogenase: icdA.
  Oxalosuccinate <=> 2-Oxoglutarate. Oxalosuccinate <=> 2-Oxoglutarate + CO2 (R00268, EC 1.1.1.42). Catalysed by isocitrate dehydrogenase: icdA.
  2-Oxoglutarate <=> L-Glutamate. L-Glutamate + NADP+ + H2O <=> 2-Oxoglutarate + Ammonia + NADPH + H+ (R00248, EC 1.4.1.13). Catalysed by glutamate synthase (NADPH) large chain: gltB (Avi_3734); glutamate synthase (NADPH) small chain: gltD (Avi_3730).
  D-Lysine <=> 6-Amino-2-oxohexanoate (R13034). Catalysed by D-lysine oxidase: dadA (Avi_0844).
  Delta1-Piperideine-2-carboxylate <=> L-Pipecolate. L-Pipecolate + NADP+ <=> Delta1-Piperideine-2-carboxylate + NADPH + H+ (R02203, EC 1.5.1.21). Catalysed by delta1-piperideine-2-carboxylate reductase: mdh (Avi_7014).
  L-Pipecolate <=> (S)-2,3,4,5-Tetrahydropyridine-2-carboxylate. (S)-2,3,4,5-Tetrahydropyridine-2-carboxylate <=> L-Pipecolate (R08414). Catalysed by L-pipecolate oxidase: ordL (Avi_5718).
  L-2-Aminoadipate 6-semialdehyde <=> L-2-Aminoadipate (R13037). Catalysed by L-aminoadipate-semialdehyde dehydrogenase: Avi_5719.
  Glycine <=> L-Serine. 5,10-Methylenetetrahydrofolate + Glycine + H2O <=> Tetrahydrofolate + L-Serine (R00945, EC 2.1.2.1). Catalysed by glycine hydroxymethyltransferase: glyA (Avi_1610), Avi_3366.
  Hydroxypyruvate <=> D-Glycerate. D-Glycerate + NAD+ <=> Hydroxypyruvate + NADH + H+ (R01388, EC 1.1.1.26, 1.1.1.81). Catalysed by glyoxylate reductase: Avi_0314; glyoxylate/hydroxypyruvate reductase: Avi_0248, Avi_5861.
  D-Glycerate <=> 2-Phospho-D-glycerate. D-Glycerate + ATP <=> 2-Phospho-D-glycerate + ADP (R08572, EC 2.7.1.165). Catalysed by glycerate 2-kinase: Avi_0477, Avi_9119.
  2-Phospho-D-glycerate <=> Phosphoenolpyruvate. 2-Phospho-D-glycerate <=> Phosphoenolpyruvate + H2O (R00658, EC 4.2.1.11). Catalysed by enolase 1/2/3: eno (Avi_2109).
  trans-Cinnamate <=> cis-3-(3-Carboxyethenyl)-3,5-cyclohexadiene-1,2-diol. trans-Cinnamate + Oxygen + NADH + H+ <=> cis-3-(3-Carboxyethenyl)-3,5-cyclohexadiene-1,2-diol + NAD+ (R06783, EC 1.14.12.19). Catalysed by 3-phenylpropionate/trans-cinnamate dioxygenase ferredoxin reductase component: Avi_1426, Avi_7682.
  trans-3-Hydroxycinnamate <=> trans-2,3-Dihydroxycinnamate. trans-3-Hydroxycinnamate + Oxygen + NADH + H+ <=> trans-2,3-Dihydroxycinnamate + H2O + NAD+ (R06787, EC 1.14.13.127). Catalysed by 3-(3-hydroxy-phenyl)propionate hydroxylase: Avi_5443, Avi_7425.
  5-Carboxy-2-pentenoyl-CoA <=> (3S)-3-Hydroxyadipyl-CoA. 5-Carboxy-2-pentenoyl-CoA + H2O <=> (3S)-3-Hydroxyadipyl-CoA (R06942, EC 4.2.1.17). Catalysed by 3-hydroxyacyl-CoA dehydrogenase / enoyl-CoA hydratase / 3-hydroxybutyryl-CoA epimerase: fadB.
  (3S)-3-Hydroxyadipyl-CoA <=> 3-Oxoadipyl-CoA. (3S)-3-Hydroxyadipyl-CoA + NAD+ <=> 3-Oxoadipyl-CoA + NADH + H+ (R06941, EC 1.1.1.157, 1.1.1.35). Catalysed by 3-hydroxybutyryl-CoA dehydrogenase: hbdA (Avi_4015); 3-hydroxyacyl-CoA dehydrogenase / enoyl-CoA hydratase / 3-hydroxybutyryl-CoA epimerase: fadB.
  3-Oxoadipyl-CoA <=> Succinyl-CoA. Succinyl-CoA + Acetyl-CoA <=> CoA + 3-Oxoadipyl-CoA (R00829, EC 2.3.1.174). Catalysed by 3-oxoadipyl-CoA thiolase: pcaF (Avi_6117).
  Acetate <=> Acetyl-CoA. ATP + Acetate + CoA <=> AMP + Diphosphate + Acetyl-CoA (R00235, EC 6.2.1.1). Catalysed by acetyl-CoA synthetase: Avi_3985, acs (Avi_4377).
  Formate + Tetrahydrofolate <=> 10-Formyltetrahydrofolate. Tetrahydrofolate + Formate + ATP <=> ADP + Orthophosphate + 10-Formyltetrahydrofolate (R00943, EC 6.3.4.3). Catalysed by formate--tetrahydrofolate ligase: Avi_3272.
  10-Formyltetrahydrofolate <=> 5,10-Methenyltetrahydrofolate. 5,10-Methenyltetrahydrofolate + H2O <=> 10-Formyltetrahydrofolate + H+ (R01655, EC 3.5.4.9). Catalysed by methylenetetrahydrofolate dehydrogenase (NADP+) / methenyltetrahydrofolate cyclohydrolase: folD (Avi_0782).
  5,10-Methenyltetrahydrofolate <=> 5,10-Methylenetetrahydrofolate. 5,10-Methylenetetrahydrofolate + NADP+ <=> 5,10-Methenyltetrahydrofolate + NADPH (R01220, EC 1.5.1.5). Catalysed by methylenetetrahydrofolate dehydrogenase (NADP+) / methenyltetrahydrofolate cyclohydrolase: folD.
  5,10-Methylenetetrahydrofolate <=> 5-Methyltetrahydrofolate. 5-Methyltetrahydrofolate + NAD+ <=> 5,10-Methylenetetrahydrofolate + NADH + H+ (R07168, EC 1.5.1.54). Catalysed by methylenetetrahydrofolate reductase (NADH): metF (Avi_2925), metF (Avi_5841).
  Maleamate <=> Maleic acid. Maleic acid + Ammonia <=> Maleamate + H2O (R03540, EC 3.5.1.107). Catalysed by maleamate amidohydrolase: Avi_7125.
  Maleic acid <=> Fumarate (R01087, EC 5.2.1.1). Catalysed by maleate isomerase: Avi_7410.
  (2R)-3-Sulfolactate <=> 3-Sulfopyruvate. (2R)-3-Sulfolactate + NAD+ <=> 3-Sulfopyruvate + NADH + H+ (R07136, EC 1.1.1.37). Catalysed by malate dehydrogenase: mdh.
  3-Sulfopyruvate <=> Sulfoacetaldehyde. 3-Sulfopyruvate <=> Sulfoacetaldehyde + CO2 (R05774, EC 4.1.1.79). Catalysed by sulfopyruvate decarboxylase subunit alpha: Avi_5426; sulfopyruvate decarboxylase subunit beta: Avi_5427.
  L-Aspartate <=> 4-Phospho-L-aspartate. ATP + L-Aspartate <=> ADP + 4-Phospho-L-aspartate (R00480, EC 2.7.2.4). Catalysed by aspartate kinase: lysC (Avi_3957).
  4-Phospho-L-aspartate <=> L-Aspartate 4-semialdehyde. L-Aspartate 4-semialdehyde + Orthophosphate + NADP+ <=> 4-Phospho-L-aspartate + NADPH + H+ (R02291, EC 1.2.1.11). Catalysed by aspartate-semialdehyde dehydrogenase: asd (Avi_4363).
  L-Aspartate 4-semialdehyde <=> L-2,4-Diaminobutanoate. L-Glutamate + L-Aspartate 4-semialdehyde <=> 2-Oxoglutarate + L-2,4-Diaminobutanoate (R06977, EC 2.6.1.76). Catalysed by L-2,4-diaminobutyrate transaminase: bioA (Avi_7510).
  2-Hydroxycyclohexane-1-carbonyl-CoA <=> 2-Oxocyclohexane-1-carbonyl-CoA. 2-Hydroxycyclohexane-1-carbonyl-CoA + NAD+ <=> 2-Oxocyclohexane-1-carbonyl-CoA + NADH + H+ (R05582, EC 1.1.1.-). Catalysed by 2-hydroxycyclohexanecarboxyl-CoA dehydrogenase: Avi_7421.
  3-Oxopropanoate <=> Acetyl-CoA. 3-Oxopropanoate + CoA + NAD+ <=> Acetyl-CoA + CO2 + NADH + H+ (R00705, EC 1.2.1.18, 1.2.1.27). Catalysed by malonate-semialdehyde dehydrogenase (acetylating) / methylmalonate-semialdehyde dehydrogenase: mmsA (Avi_0836).
  3-Oxopropanoate <=> Acetyl-CoA. 3-Oxopropanoate + CoA + NADP+ <=> Acetyl-CoA + CO2 + NADPH + H+ (R00706, EC 1.2.1.18). Catalysed by malonate-semialdehyde dehydrogenase (acetylating) / methylmalonate-semialdehyde dehydrogenase: mmsA.
  Oxaloacetate <=> Phosphoenolpyruvate. ATP + Oxaloacetate <=> ADP + Phosphoenolpyruvate + CO2 (R00341, EC 4.1.1.49). Catalysed by phosphoenolpyruvate carboxykinase (ATP): pckA (Avi_0042).
  2-Oxo-2,3-dihydrofuran-5-acetate <=> 3-Oxoadipate. 2-Oxo-2,3-dihydrofuran-5-acetate + H2O <=> 3-Oxoadipate (R02991, EC 3.1.1.24). Catalysed by 3-oxoadipate enol-lactonase: pcaD (Avi_6126).
  3-(Methylthio)propanoyl-CoA <=> 3-(Methylthio)acryloyl-CoA. 3-(Methylthio)propanoyl-CoA + Acceptor <=> 3-(Methylthio)acryloyl-CoA + Reduced acceptor (R11130, EC 1.3.99.41). Catalysed by 3-(methylsulfanyl)propanoyl-CoA dehydrogenase: acd (Avi_0599), mmgC (Avi_0986).
  Acetaldehyde <=> Acetate. Acetaldehyde + NAD+ + H2O <=> Acetate + NADH + H+ (R00710, EC 1.2.1.3). Catalysed by aldehyde dehydrogenase (NAD+): Avi_3559, vdh (Avi_5334), Avi_5673, vdh (Avi_5953), Avi_8188.
  Acetaldehyde <=> Acetate. Acetaldehyde + NADP+ + H2O <=> Acetate + NADPH + H+ (R00711, EC 1.2.1.-). Catalysed by aldehyde dehydrogenase: aldA (Avi_3181).
  Glycolate <=> Glyoxylate. Glycolate + NADP+ <=> Glyoxylate + NADPH + H+ (R00465, EC 1.1.1.79). Catalysed by glyoxylate/hydroxypyruvate reductase: Avi_0248, Avi_5861.
  Glycolate <=> Glyoxylate. Glycolate + Oxygen <=> Glyoxylate + Hydrogen peroxide (R00475, EC 1.1.3.15). Catalysed by glycolate dehydrogenase FAD-linked subunit: glcD (Avi_5786), Avi_7674, Avi_7676; glycolate dehydrogenase FAD-binding subunit: glcE (Avi_5788); glycolate dehydrogenase iron-sulfur subunit: glcF (Avi_5789).
  Glycolate <=> Glyoxylate. Glycolate + Acceptor <=> Glyoxylate + Reduced acceptor (R00476, EC 1.1.99.14). Catalysed by glycolate dehydrogenase FAD-linked subunit: glcD, Avi_7674, Avi_7676; glycolate dehydrogenase FAD-binding subunit: glcE; glycolate dehydrogenase iron-sulfur subunit: glcF.
  Glycolate <=> Glyoxylate. Glycolate + NAD+ <=> Glyoxylate + NADH + H+ (R00717, EC 1.1.1.26). Catalysed by glyoxylate reductase: Avi_0314.
  Succinate <=> Succinyl-CoA. Succinyl-CoA + Acetate <=> Acetyl-CoA + Succinate (R10343, EC 2.8.3.18). Catalysed by succinyl-CoA:acetate CoA-transferase: Avi_0516.
  (S)-Malate <=> Glyoxylate. (S)-Malate + CoA <=> Acetyl-CoA + H2O + Glyoxylate (R00472, EC 2.3.3.9). Catalysed by malate synthase: glcB (Avi_0057).
  Pyruvate <=> Phosphoenolpyruvate. ATP + Pyruvate <=> ADP + Phosphoenolpyruvate (R00200, EC 2.7.1.40). Catalysed by pyruvate kinase: pykA (Avi_1206), pykA (Avi_3690), Avi_5923, pykA (Avi_9118).
  Phosphoenolpyruvate <=> 3-Phosphonopyruvate (R00661, EC 5.4.2.9). Catalysed by phosphoenolpyruvate phosphomutase: Avi_3412.
  3-Phosphonopyruvate <=> Phosphonoacetaldehyde. 3-Phosphonopyruvate <=> Phosphonoacetaldehyde + CO2 (R04053, EC 4.1.1.82). Catalysed by phosphonopyruvate decarboxylase: Avi_3414.
  Phosphonoacetate <=> Acetate. Phosphonoacetate + H2O <=> Acetate + Orthophosphate (R00318, EC 3.11.1.2). Catalysed by phosphonoacetate hydrolase: Avi_9252.
  Pyruvate <=> Acetyl-CoA. Pyruvate + CoA + NAD+ <=> Acetyl-CoA + CO2 + NADH + H+ (R00209, EC 1.2.1.104). Catalysed by pyruvate dehydrogenase E1 component subunit alpha: pdhA (Avi_2112); pyruvate dehydrogenase E1 component subunit beta: pdhB (Avi_2114); dihydrolipoyl dehydrogenase: lpdA (Avi_2120), lpdA (Avi_4116); pyruvate dehydrogenase E2 component (dihydrolipoyllysine-residue acetyltransferase): Avi_2115.
  Pyruvate + Succinate semialdehyde <=> 2,4-Dihydroxyhept-2-enedioate. Succinate semialdehyde + Pyruvate <=> 2,4-Dihydroxyhept-2-enedioate (R01647, EC 4.1.2.52). Catalysed by 4-hydroxy-2-oxoheptanedioate aldolase: Avi_3561.
  Succinate semialdehyde <=> Succinate. Succinate semialdehyde + NAD+ + H2O <=> Succinate + NADH + H+ (R00713, EC 1.2.1.16). Catalysed by succinate-semialdehyde dehydrogenase / glutarate-semialdehyde dehydrogenase: attK2, attK.
  Succinate semialdehyde <=> Succinate. Succinate semialdehyde + NADP+ + H2O <=> Succinate + NADPH + H+ (R00714, EC 1.2.1.16, 1.2.1.79). Catalysed by succinate-semialdehyde dehydrogenase / glutarate-semialdehyde dehydrogenase: attK2, attK.
  (S)-3-Hydroxybutanoyl-CoA <=> Acetoacetyl-CoA. (S)-3-Hydroxybutanoyl-CoA + NADP+ <=> Acetoacetyl-CoA + NADPH + H+ (R01976, EC 1.1.1.157). Catalysed by 3-hydroxybutyryl-CoA dehydrogenase: hbdA.
  L-Glutamate <=> L-Glutamine. 2 L-Glutamate + NADP+ <=> L-Glutamine + 2-Oxoglutarate + NADPH + H+ (R00114, EC 1.4.1.13). Catalysed by glutamate synthase (NADPH) large chain: gltB; glutamate synthase (NADPH) small chain: gltD.
  L-Glutamate <=> 2-Oxoglutarate. L-Glutamate + NAD+ + H2O <=> 2-Oxoglutarate + Ammonia + NADH + H+ (R00243, EC 1.4.1.2). Catalysed by glutamate dehydrogenase: gdh (Avi_4368).
  2-Oxoglutarate <=> Succinyl-CoA. 2-Oxoglutarate + CoA + NAD+ <=> Succinyl-CoA + CO2 + NADH + H+ (R08549, EC 1.2.1.105). Catalysed by 2-oxoglutarate dehydrogenase E1 component: sucA (Avi_4122); dihydrolipoyl dehydrogenase: lpdA; 2-oxoglutarate dehydrogenase E2 component (dihydrolipoamide succinyltransferase): sucB (Avi_4121).
  4-Aminobutanoate <=> Succinate semialdehyde. 4-Aminobutanoate + 2-Oxoglutarate <=> Succinate semialdehyde + L-Glutamate (R01648, EC 2.6.1.19). Catalysed by 4-aminobutyrate aminotransferase: argD (Avi_7694); 4-aminobutyrate aminotransferase / (S)-3-amino-2-methylpropionate transaminase / 5-aminovalerate transaminase: Avi_5524.
  4-Aminobutanoate <=> Succinate semialdehyde. 4-Aminobutanoate + Pyruvate <=> Succinate semialdehyde + L-Alanine (R10178, EC 2.6.1.96). Catalysed by 4-aminobutyrate---pyruvate transaminase: Avi_9130.
  L-Glutamate <=> L-Glutamyl-tRNA(Glu). tRNA(Glu) + L-Glutamate + ATP <=> L-Glutamyl-tRNA(Glu) + Diphosphate + AMP (R05578, EC 6.1.1.17). Catalysed by glutamyl-tRNA synthetase: gltX (Avi_3858).
  (S)-4-Amino-5-oxopentanoate <=> 5-Aminolevulinate. 5-Aminolevulinate <=> (S)-4-Amino-5-oxopentanoate (R02272, EC 5.4.3.8). Catalysed by glutamate-1-semialdehyde 2,1-aminomutase: Avi_0508, atrB (Avi_5231).
  5-Aminolevulinate <=> Porphobilinogen. 2 5-Aminolevulinate <=> Porphobilinogen + 2 H2O (R00036, EC 4.2.1.24). Catalysed by porphobilinogen synthase: hemB (Avi_1603).
  Porphobilinogen <=> Hydroxymethylbilane. 4 Porphobilinogen + H2O <=> Hydroxymethylbilane + 4 Ammonia (R00084, EC 2.5.1.61). Catalysed by hydroxymethylbilane synthase: hemC (Avi_4145).
  Hydroxymethylbilane <=> Uroporphyrinogen III. Hydroxymethylbilane <=> Uroporphyrinogen III + H2O (R03165, EC 4.2.1.75). Catalysed by uroporphyrinogen-III synthase: Avi_4146.
  Uroporphyrinogen III <=> Precorrin 2. 2 S-Adenosyl-L-methionine + Uroporphyrinogen III <=> 2 S-Adenosyl-L-homocysteine + Precorrin 2 (R03194, EC 2.1.1.107). Catalysed by uroporphyrin-III C-methyltransferase / precorrin-2 dehydrogenase / sirohydrochlorin ferrochelatase: cysG (Avi_2146), cysG (Avi_5891); uroporphyrin-III C-methyltransferase: cobA (Avi_2624).
  Precorrin 2 <=> Sirohydrochlorin. Precorrin 2 + NAD+ <=> Sirohydrochlorin + NADH + H+ (R03947, EC 1.3.1.76). Catalysed by uroporphyrin-III C-methyltransferase / precorrin-2 dehydrogenase / sirohydrochlorin ferrochelatase: cysG.
  Isocitrate <=> Glyoxylate. Isocitrate <=> Succinate + Glyoxylate (R00479, EC 4.1.3.1). Catalysed by isocitrate/methylisocitrate lyase: aceA.
  3-Phospho-D-glycerate <=> 3-Phosphonooxypyruvate. 3-Phospho-D-glycerate + NAD+ <=> 3-Phosphonooxypyruvate + NADH + H+ (R01513, EC 1.1.1.95). Catalysed by D-3-phosphoglycerate dehydrogenase / 2-oxoglutarate reductase: serA (Avi_3595), serA (Avi_7079).
  Glycerone phosphate <=> Methylglyoxal. Glycerone phosphate <=> Methylglyoxal + Orthophosphate (R01016, EC 4.2.3.3). Catalysed by methylglyoxal synthase: mgsA (Avi_0240).
  D-Fructose 6-phosphate <=> D-Fructose 1,6-bisphosphate. Diphosphate + D-Fructose 6-phosphate <=> Orthophosphate + D-Fructose 1,6-bisphosphate (R00764, EC 2.7.1.90). Catalysed by diphosphate-dependent phosphofructokinase: pfp (Avi_2909).
  D-Ribose 5-phosphate <=> 5-Phospho-alpha-D-ribose 1-diphosphate. ATP + D-Ribose 5-phosphate <=> AMP + 5-Phospho-alpha-D-ribose 1-diphosphate (R01049, EC 2.7.6.1). Catalysed by ribose-phosphate pyrophosphokinase: prsA (Avi_3177).
  L-Lysine <=> N6-Hydroxy-L-lysine. L-Lysine + Oxygen + NADPH + H+ <=> N6-Hydroxy-L-lysine + NADP+ + H2O (R00448, EC 1.14.13.59). Catalysed by lysine N6-hydroxylase: Avi_5731.
  N6-Hydroxy-L-lysine <=> N6-Acetyl-N6-hydroxy-L-lysine. Acetyl-CoA + N6-Hydroxy-L-lysine <=> CoA + N6-Acetyl-N6-hydroxy-L-lysine (R03168, EC 2.3.1.102). Catalysed by acetyl CoA:N6-hydroxylysine acetyl transferase: Avi_5729.
  D-Lysine <=> 6-Amino-2-oxohexanoate. D-Lysine + 2-Oxo acid <=> 6-Amino-2-oxohexanoate + D-Amino acid (R02851, EC 2.6.1.21). Catalysed by D-alanine transaminase: dat (Avi_5914).
  L-Serine <=> O-Acetyl-L-serine. L-Serine + Acetyl-CoA <=> O-Acetyl-L-serine + CoA (R00586, EC 2.3.1.30). Catalysed by serine O-acetyltransferase: cysE (Avi_2542).

Name of this pathway: Microbial metabolism in diverse environments - Allorhizobium ampelinum
KEGG pathway avi01120
Class: Pathway map
